Phosphonate and phosphinate metabolism in Pseudomonas putida KT2440
Subsystem of m9-EX_glcn_e:7.44Context_Model (extrevaro/e-merlin), a genome-scale metabolic model of Pseudomonas putida KT2440. It holds 3 reactions and 3 genes.
The model file names no subsystems; reactions are grouped by the subsystem or pathway that their identifiers have in BiGG, VMH, KEGG or MetaCyc, so a group may be only a fragment of its pathway.

1. Phosphonoacetate hydrolase (PHNACH)
   H2O + Phosphonoacetate -> Acetate + Phosphate  (cytosol)
   Genes: PP_0686

2. 2 aminoethylphosphonate pyruvate transaminase (AEPTA)
   2-Aminoethylphosphonate + Pyruvate <-> L-Alanine + Phosphonoacetaldehyde  (cytosol)
   Genes: PP_2209

3. Phosphonoacetaldehyde hydrolase (PALDP)
   H2O + Phosphonoacetaldehyde -> Acetaldehyde + Phosphate  (cytosol)
   Genes: PP_2208